# Biosynthesis of secondary metabolites - Qipengyuania psychrotolerans (part 1 of 2)
KEGG pathway qps01110
Organism: Qipengyuania psychrotolerans (Prokaryotes > Bacteria > Alphaproteobacteria > Qipengyuania)
The steps and any description are KEGG's general ones. This genome's genes are matched to them by orthology.
Class: Pathway map

## Valine/isoleucine biosynthesis, pyruvate => valine / 2-oxobutanoate => isoleucine (module M00019, complete in this genome)
1) Pyruvate <=> (S)-2-Acetolactate. (S)-2-Acetolactate + CO2 <=> 2 Pyruvate (R00226, EC 2.2.1.6). Catalysed by acetolactate synthase I/II/III large subunit: ilvB (K3166_04840), K3166_07910; acetolactate synthase I/III small subunit: ilvN (K3166_04830).
2) (S)-2-Acetolactate <=> 3-Hydroxy-3-methyl-2-oxobutanoic acid (R05071, EC 1.1.1.86). Catalysed by ketol-acid reductoisomerase: ilvC (K3166_04825).
3) 3-Hydroxy-3-methyl-2-oxobutanoic acid <=> (R)-2,3-Dihydroxy-3-methylbutanoate. (R)-2,3-Dihydroxy-3-methylbutanoate + NADP+ <=> 3-Hydroxy-3-methyl-2-oxobutanoic acid + NADPH + H+ (R04440, EC 1.1.1.86). Catalysed by ketol-acid reductoisomerase: ilvC.
* Alternative to steps 2-3: (S)-2-Acetolactate => (R)-2,3-Dihydroxy-3-methylbutanoate. (R)-2,3-Dihydroxy-3-methylbutanoate + NADP+ <=> (S)-2-Acetolactate + NADPH + H+ (R04439, EC 1.1.1.86). Catalysed by ketol-acid reductoisomerase: ilvC.
4) (R)-2,3-Dihydroxy-3-methylbutanoate <=> 3-Methyl-2-oxobutanoic acid. (R)-2,3-Dihydroxy-3-methylbutanoate <=> 3-Methyl-2-oxobutanoic acid + H2O (R04441, EC 4.2.1.9). Catalysed by dihydroxy-acid dehydratase: ilvD (K3166_05590).
5) 3-Methyl-2-oxobutanoic acid <=> L-Valine. L-Valine + 2-Oxoglutarate <=> 3-Methyl-2-oxobutanoic acid + L-Glutamate (R01214, EC 2.6.1.42). Catalysed by branched-chain amino acid aminotransferase: K3166_06250, K3166_07730.
6) New starting compound: 2-Oxobutanoate <=> (S)-2-Aceto-2-hydroxybutanoate. Pyruvate + 2-Oxobutanoate <=> (S)-2-Aceto-2-hydroxybutanoate + CO2 (R08648, EC 2.2.1.6). Catalysed by acetolactate synthase I/II/III large subunit: ilvB, K3166_07910; acetolactate synthase I/III small subunit: ilvN.
7) (S)-2-Aceto-2-hydroxybutanoate <=> (R)-3-Hydroxy-3-methyl-2-oxopentanoate (R05069, EC 1.1.1.86). Catalysed by ketol-acid reductoisomerase: ilvC.
8) (R)-3-Hydroxy-3-methyl-2-oxopentanoate <=> (R)-2,3-Dihydroxy-3-methylpentanoate. (R)-2,3-Dihydroxy-3-methylpentanoate + NADP+ <=> (R)-3-Hydroxy-3-methyl-2-oxopentanoate + NADPH + H+ (R05068, EC 1.1.1.86). Catalysed by ketol-acid reductoisomerase: ilvC.
9) (R)-2,3-Dihydroxy-3-methylpentanoate <=> (S)-3-Methyl-2-oxopentanoic acid. (R)-2,3-Dihydroxy-3-methylpentanoate <=> (S)-3-Methyl-2-oxopentanoic acid + H2O (R05070, EC 4.2.1.9). Catalysed by dihydroxy-acid dehydratase: ilvD.
10) (S)-3-Methyl-2-oxopentanoic acid <=> L-Isoleucine. L-Isoleucine + 2-Oxoglutarate <=> (S)-3-Methyl-2-oxopentanoic acid + L-Glutamate (R02199, EC 2.6.1.42). Catalysed by branched-chain amino acid aminotransferase: K3166_06250, K3166_07730.

## Histidine biosynthesis, PRPP => histidine (module M00026, complete in this genome)
1) 5-Phospho-alpha-D-ribose 1-diphosphate <=> 1-(5-Phospho-D-ribosyl)-ATP. 1-(5-Phospho-D-ribosyl)-ATP + Diphosphate <=> ATP + 5-Phospho-alpha-D-ribose 1-diphosphate (R01071, EC 2.4.2.17). Catalysed by ATP phosphoribosyltransferase: hisG (K3166_03545); ATP phosphoribosyltransferase regulatory subunit: K3166_03000.
2) 1-(5-Phospho-D-ribosyl)-ATP <=> Phosphoribosyl-AMP. 1-(5-Phospho-D-ribosyl)-ATP + H2O <=> Phosphoribosyl-AMP + Diphosphate (R04035, EC 3.6.1.31). Catalysed by phosphoribosyl-ATP pyrophosphohydrolase: K3166_01320.
3) Phosphoribosyl-AMP <=> 5-(5-Phospho-D-ribosylaminoformimino)-1-(5-phosphoribosyl)-imidazole-4-carboxamide. Phosphoribosyl-AMP + H2O <=> 5-(5-Phospho-D-ribosylaminoformimino)-1-(5-phosphoribosyl)-imidazole-4-carboxamide (R04037, EC 3.5.4.19). Catalysed by phosphoribosyl-AMP cyclohydrolase: hisI (K3166_06520).
4) 5-(5-Phospho-D-ribosylaminoformimino)-1-(5-phosphoribosyl)-imidazole-4-carboxamide <=> N-(5'-Phospho-D-1'-ribulosylformimino)-5-amino-1-(5''-phospho-D-ribosyl)-4-imidazolecarboxamide (R04640, EC 5.3.1.16). Catalysed by phosphoribosylformimino-5-aminoimidazole carboxamide ribotide isomerase: hisA (K3166_01310).
5) N-(5'-Phospho-D-1'-ribulosylformimino)-5-amino-1-(5''-phospho-D-ribosyl)-4-imidazolecarboxamide <=> D-erythro-1-(Imidazol-4-yl)glycerol 3-phosphate. N-(5'-Phospho-D-1'-ribulosylformimino)-5-amino-1-(5''-phospho-D-ribosyl)-4-imidazolecarboxamide + L-Glutamine <=> D-erythro-1-(Imidazol-4-yl)glycerol 3-phosphate + 1-(5'-Phosphoribosyl)-5-amino-4-imidazolecarboxamide + L-Glutamate (R04558, EC 4.3.2.10). Catalysed by imidazole glycerol-phosphate synthase subunit HisF: hisF (K3166_01315); imidazole glycerol-phosphate synthase subunit HisH: hisH (K3166_01305).
6) D-erythro-1-(Imidazol-4-yl)glycerol 3-phosphate <=> 3-(Imidazol-4-yl)-2-oxopropyl phosphate. D-erythro-1-(Imidazol-4-yl)glycerol 3-phosphate <=> 3-(Imidazol-4-yl)-2-oxopropyl phosphate + H2O (R03457, EC 4.2.1.19). Catalysed by imidazoleglycerol-phosphate dehydratase: hisB (K3166_01300).
7) 3-(Imidazol-4-yl)-2-oxopropyl phosphate <=> L-Histidinol phosphate. L-Histidinol phosphate + 2-Oxoglutarate <=> 3-(Imidazol-4-yl)-2-oxopropyl phosphate + L-Glutamate (R03243, EC 2.6.1.9). Catalysed by histidinol-phosphate aminotransferase: K3166_12000.
8) L-Histidinol phosphate <=> L-Histidinol. L-Histidinol phosphate + H2O <=> L-Histidinol + Orthophosphate (R03013, EC 3.1.3.15). Catalysed by histidinol-phosphatase: hisN (K3166_00075).
9) L-Histidinol <=> L-Histidinal. L-Histidinol + NAD+ <=> L-Histidinal + NADH + H+ (R03012, EC 1.1.1.23). Catalysed by histidinol dehydrogenase: hisD (K3166_03540).
10) L-Histidinal <=> L-Histidine. L-Histidinal + H2O + NAD+ <=> L-Histidine + NADH + H+ (R01163, EC 1.1.1.23). Catalysed by histidinol dehydrogenase: hisD.

## Shikimate pathway, phosphoenolpyruvate + erythrose-4P => chorismate (module M00022, complete in this genome)
1) Phosphoenolpyruvate + D-Erythrose 4-phosphate <=> 2-Dehydro-3-deoxy-D-arabino-heptonate 7-phosphate. Phosphoenolpyruvate + D-Erythrose 4-phosphate + H2O <=> 2-Dehydro-3-deoxy-D-arabino-heptonate 7-phosphate + Orthophosphate (R01826, EC 2.5.1.54). Catalysed by 3-deoxy-7-phosphoheptulonate synthase: K3166_04090.
2) 2-Dehydro-3-deoxy-D-arabino-heptonate 7-phosphate <=> 3-Dehydroquinate. 2-Dehydro-3-deoxy-D-arabino-heptonate 7-phosphate <=> 3-Dehydroquinate + Orthophosphate (R03083, EC 4.2.3.4). Catalysed by 3-dehydroquinate synthase: aroB (K3166_07655).
3) 3-Dehydroquinate <=> 3-Dehydroshikimate. 3-Dehydroquinate <=> 3-Dehydroshikimate + H2O (R03084, EC 4.2.1.10). Catalysed by 3-dehydroquinate dehydratase II: K3166_08245.
4) 3-Dehydroshikimate <=> Shikimate. Shikimate + NADP+ <=> 3-Dehydroshikimate + NADPH + H+ (R02413, EC 1.1.1.25). Catalysed by shikimate dehydrogenase: K3166_12800.
5) Shikimate <=> Shikimate 3-phosphate. ATP + Shikimate <=> ADP + Shikimate 3-phosphate (R02412, EC 2.7.1.71). Catalysed by shikimate kinase: K3166_07650.
6) Shikimate 3-phosphate <=> 5-O-(1-Carboxyvinyl)-3-phosphoshikimate. Phosphoenolpyruvate + Shikimate 3-phosphate <=> Orthophosphate + 5-O-(1-Carboxyvinyl)-3-phosphoshikimate (R03460, EC 2.5.1.19). Catalysed by 3-phosphoshikimate 1-carboxyvinyltransferase: aroA (K3166_05060).
7) 5-O-(1-Carboxyvinyl)-3-phosphoshikimate <=> Chorismate. 5-O-(1-Carboxyvinyl)-3-phosphoshikimate <=> Chorismate + Orthophosphate (R01714, EC 4.2.3.5). Catalysed by chorismate synthase: aroC (K3166_00905).

## Tryptophan biosynthesis, chorismate => tryptophan (module M00023, complete in this genome)
1) Chorismate <=> Anthranilate. Chorismate + Ammonia <=> Anthranilate + Pyruvate + H2O (R00985, EC 4.1.3.27). Catalysed by anthranilate synthase component I: trpE (K3166_05965); anthranilate synthase component II: K3166_05950. Alternatively: Chorismate + L-Glutamine <=> Anthranilate + Pyruvate + L-Glutamate (R00986, EC 4.1.3.27). Catalysed by anthranilate synthase component I: trpE; anthranilate synthase component II: K3166_05950.
2) Anthranilate <=> N-(5-Phospho-D-ribosyl)anthranilate. N-(5-Phospho-D-ribosyl)anthranilate + Diphosphate <=> Anthranilate + 5-Phospho-alpha-D-ribose 1-diphosphate (R01073, EC 2.4.2.18). Catalysed by anthranilate phosphoribosyltransferase: trpD (K3166_05945).
3) N-(5-Phospho-D-ribosyl)anthranilate <=> 1-(2-Carboxyphenylamino)-1-deoxy-D-ribulose 5-phosphate (R03509, EC 5.3.1.24). Catalysed by phosphoribosylanthranilate isomerase: K3166_04960.
4) 1-(2-Carboxyphenylamino)-1-deoxy-D-ribulose 5-phosphate <=> Indoleglycerol phosphate. 1-(2-Carboxyphenylamino)-1-deoxy-D-ribulose 5-phosphate <=> Indoleglycerol phosphate + CO2 + H2O (R03508, EC 4.1.1.48). Catalysed by indole-3-glycerol phosphate synthase: trpC (K3166_05940).
5) Indoleglycerol phosphate <=> L-Tryptophan. L-Serine + Indoleglycerol phosphate <=> L-Tryptophan + D-Glyceraldehyde 3-phosphate + H2O (R02722, EC 4.2.1.20). Catalysed by tryptophan synthase alpha chain: trpA (K3166_06820); tryptophan synthase beta chain: trpB (K3166_06815).

## Glyoxylate cycle (module M00012, complete in this genome)
1) Acetyl-CoA + Oxaloacetate <=> Citrate. Citrate + CoA <=> Acetyl-CoA + H2O + Oxaloacetate (R00351, EC 2.3.3.1). Catalysed by citrate synthase: K3166_05915.
2) Citrate <=> cis-Aconitate. Citrate <=> cis-Aconitate + H2O (R01325, EC 4.2.1.3). Catalysed by aconitate hydratase A / 2-methylisocitrate dehydratase: acnA (K3166_00945).
3) cis-Aconitate <=> Isocitrate. Isocitrate <=> cis-Aconitate + H2O (R01900, EC 4.2.1.3). Catalysed by aconitate hydratase A / 2-methylisocitrate dehydratase: acnA.
4) Isocitrate <=> Glyoxylate. Isocitrate <=> Succinate + Glyoxylate (R00479, EC 4.1.3.1). Catalysed by isocitrate/methylisocitrate lyase: K3166_04620.
5) Acetyl-CoA + Glyoxylate <=> (S)-Malate. (S)-Malate + CoA <=> Acetyl-CoA + H2O + Glyoxylate (R00472, EC 2.3.3.9). Catalysed by malate synthase: K3166_08605.
6) (S)-Malate <=> Oxaloacetate. (S)-Malate + NAD+ <=> Oxaloacetate + NADH + H+ (R00342, EC 1.1.1.37). Catalysed by malate dehydrogenase: mdh (K3166_07240).

## Threonine biosynthesis, aspartate => homoserine => threonine (module M00018, complete in this genome)
1) L-Aspartate <=> 4-Phospho-L-aspartate. ATP + L-Aspartate <=> ADP + 4-Phospho-L-aspartate (R00480, EC 2.7.2.4). Catalysed by aspartate kinase: K3166_11105.
2) 4-Phospho-L-aspartate <=> L-Aspartate 4-semialdehyde. L-Aspartate 4-semialdehyde + Orthophosphate + NADP+ <=> 4-Phospho-L-aspartate + NADPH + H+ (R02291, EC 1.2.1.11). Catalysed by aspartate-semialdehyde dehydrogenase: K3166_05125.
3) L-Aspartate 4-semialdehyde <=> L-Homoserine. L-Homoserine + NAD+ <=> L-Aspartate 4-semialdehyde + NADH + H+ (R01773, EC 1.1.1.3). Catalysed by homoserine dehydrogenase: K3166_00050. Alternatively: L-Homoserine + NADP+ <=> L-Aspartate 4-semialdehyde + NADPH + H+ (R01775, EC 1.1.1.3). Catalysed by homoserine dehydrogenase: K3166_00050.
4) L-Homoserine <=> O-Phospho-L-homoserine. ATP + L-Homoserine <=> ADP + O-Phospho-L-homoserine (R01771, EC 2.7.1.39). Catalysed by homoserine kinase type II: thrB (K3166_09255).
5) O-Phospho-L-homoserine <=> L-Threonine. O-Phospho-L-homoserine + H2O <=> L-Threonine + Orthophosphate (R01466, EC 4.2.3.1). Catalysed by threonine synthase: thrC (K3166_03715).

## Lycopene biosynthesis, geranylgeranyl-PP => lycopene (module M00097, complete in this genome)
1) Geranylgeranyl diphosphate <=> Prephytoene diphosphate. 2 Geranylgeranyl diphosphate <=> Diphosphate + Prephytoene diphosphate (R02065, EC 2.5.1.32). Catalysed by 15-cis-phytoene synthase: K3166_01865, K3166_06075.
2) Prephytoene diphosphate <=> 15-cis-Phytoene. Prephytoene diphosphate <=> Diphosphate + 15-cis-Phytoene (R04218, EC 2.5.1.32). Catalysed by 15-cis-phytoene synthase: K3166_01865, K3166_06075.
3) 15-cis-Phytoene <=> 15,9'-dicis-Phytofluene. Reaction R09653. No gene is listed for this step.
4) 15,9'-dicis-Phytofluene <=> 9,15,9'-tricis-zeta-Carotene. Reaction R09654. No gene is listed for this step.
5) 9,15,9'-tricis-zeta-Carotene <=> 9,9'-dicis-zeta-Carotene. Reaction R09655. No gene is listed for this step.
6) 9,9'-dicis-zeta-Carotene <=> 7,9,9'-tricis-Neurosporene. Reaction R09656. No gene is listed for this step.
7) 7,9,9'-tricis-Neurosporene <=> 7,9,7',9'-tetracis-Lycopene. Reaction R09658. No gene is listed for this step.
8) 7,9,7',9'-tetracis-Lycopene <=> Lycopene. Reaction R07512. No gene is listed for this step.
9) From the product of step 2: 15-cis-Phytoene <=> all-trans-Phytofluene. 15-cis-Phytoene + Acceptor <=> all-trans-Phytofluene + Reduced acceptor (R09692, EC 1.3.99.28, 1.3.99.29, 1.3.99.31). Catalysed by phytoene desaturase: K3166_01875.
10) all-trans-Phytofluene <=> all-trans-zeta-Carotene. all-trans-Phytofluene + Acceptor <=> all-trans-zeta-Carotene + Reduced acceptor (R04787, EC 1.3.99.28, 1.3.99.29, 1.3.99.31). Catalysed by phytoene desaturase: K3166_01875.
11) all-trans-zeta-Carotene <=> all-trans-Neurosporene. all-trans-zeta-Carotene + Reduced acceptor + Oxygen <=> all-trans-Neurosporene + 2 H2O + Acceptor (R04798, EC 1.3.99.26, 1.3.99.28, 1.3.99.31). Catalysed by phytoene desaturase: K3166_01875.
12) all-trans-Neurosporene <=> Lycopene. all-trans-Neurosporene + Reduced acceptor + Oxygen <=> Lycopene + Acceptor + 2 H2O (R04800, EC 1.3.99.26, 1.3.99.31). Catalysed by phytoene desaturase: K3166_01875.

## Leucine biosynthesis, 2-oxoisovalerate => 2-oxoisocaproate (module M00432, complete in this genome)
1) 3-Methyl-2-oxobutanoic acid + Acetyl-CoA <=> alpha-Isopropylmalate. alpha-Isopropylmalate + CoA <=> Acetyl-CoA + 3-Methyl-2-oxobutanoic acid + H2O (R01213, EC 2.3.3.13). Catalysed by 2-isopropylmalate synthase: leuA (K3166_04810).
2) alpha-Isopropylmalate <=> (2R,3S)-3-Isopropylmalate. alpha-Isopropylmalate <=> 2-Isopropylmaleate + H2O (R03968, EC 4.2.1.33). Catalysed by 3-isopropylmalate/(R)-2-methylmalate dehydratase large subunit: leuC (K3166_02535); 3-isopropylmalate/(R)-2-methylmalate dehydratase small subunit: leuD (K3166_02525). Then: (2R,3S)-3-Isopropylmalate <=> 2-Isopropylmaleate + H2O (R04001, EC 4.2.1.33). Catalysed by 3-isopropylmalate/(R)-2-methylmalate dehydratase large subunit: leuC; 3-isopropylmalate/(R)-2-methylmalate dehydratase small subunit: leuD.
3) (2R,3S)-3-Isopropylmalate => 4-Methyl-2-oxopentanoate. (2R,3S)-3-Isopropylmalate + NAD+ <=> (2S)-2-Isopropyl-3-oxosuccinate + NADH + H+ (R04426, EC 1.1.1.85). Catalysed by 3-isopropylmalate dehydrogenase: leuB (K3166_04325). Then: 4-Methyl-2-oxopentanoate + CO2 <=> (2S)-2-Isopropyl-3-oxosuccinate (R01652). Non-enzymatic.

## Astaxanthin biosynthesis, beta-carotene => astaxanthin (module M01044, complete in this genome)
1) beta-Carotene <=> Echinenone. beta-Carotene + 2 Reduced acceptor + 2 Oxygen <=> Echinenone + 2 Acceptor + 3 H2O (R05345, EC 1.14.99.63). Catalysed by beta-carotene/zeaxanthin 4-ketolase: K3166_02545.
2) Echinenone <=> Canthaxanthin. Echinenone + 2 Reduced acceptor + 2 Oxygen <=> Canthaxanthin + 2 Acceptor + 3 H2O (R07563, EC 1.14.99.63). Catalysed by beta-carotene/zeaxanthin 4-ketolase: K3166_02545.
3) Canthaxanthin <=> Phoenicoxanthin. Canthaxanthin + 2 Reduced ferredoxin + H+ + Oxygen <=> Phoenicoxanthin + 2 Oxidized ferredoxin + H2O (R07568, EC 1.14.15.24). Catalysed by beta-carotene 3-hydroxylase: K3166_02550.
4) Phoenicoxanthin <=> Astaxanthin. Phoenicoxanthin + 2 Reduced ferredoxin + H+ + Oxygen <=> Astaxanthin + 2 Oxidized ferredoxin + H2O (R07572, EC 1.14.15.24). Catalysed by beta-carotene 3-hydroxylase: K3166_02550.

## Zeaxanthin biosynthesis, lycopene => beta-carotene => zeaxanthin (module M01045, complete in this genome)
1) Lycopene <=> gamma-Carotene (R05341, EC 5.5.1.19). Catalysed by lycopene beta-cyclase: crtY (K3166_01880).
2) gamma-Carotene <=> beta-Carotene (R03824, EC 5.5.1.19). Catalysed by lycopene beta-cyclase: crtY.
3) beta-Carotene <=> beta-Cryptoxanthin. beta-Carotene + 2 Reduced ferredoxin + H+ + Oxygen <=> beta-Cryptoxanthin + 2 Oxidized ferredoxin + H2O (R07558, EC 1.14.15.24). Catalysed by beta-carotene 3-hydroxylase: K3166_02550.
4) beta-Cryptoxanthin <=> Zeaxanthin. beta-Cryptoxanthin + 2 Reduced ferredoxin + H+ + Oxygen <=> Zeaxanthin + 2 Oxidized ferredoxin + H2O (R07559, EC 1.14.15.24). Catalysed by beta-carotene 3-hydroxylase: K3166_02550.

## Phenylalanine biosynthesis, chorismate => phenylpyruvate => phenylalanine (module M00024, complete in this genome)
1) Chorismate <=> Prephenate (R01715, EC 5.4.99.5). Catalysed by chorismate mutase: K3166_08160.
2) Prephenate <=> Phenylpyruvate. Prephenate <=> Phenylpyruvate + H2O + CO2 (R01373, EC 4.2.1.51). Catalysed by prephenate dehydratase: K3166_01055.
3) Phenylpyruvate <=> L-Phenylalanine. L-Phenylalanine + 2-Oxoglutarate <=> Phenylpyruvate + L-Glutamate (R00694, EC 2.6.1.57, 2.6.1.9). Catalysed by histidinol-phosphate aminotransferase: K3166_12000; aromatic-amino-acid transaminase: K3166_09965.

## Riboflavin biosynthesis, plants and bacteria, GTP => riboflavin/FMN/FAD (module M00125, partly present)
1) GTP <=> 2,5-Diamino-6-(5-phospho-D-ribosylamino)pyrimidin-4(3H)-one. GTP + 4 H2O <=> Formate + 2,5-Diamino-6-(5-phospho-D-ribosylamino)pyrimidin-4(3H)-one + 2 Orthophosphate (R00425, EC 3.5.4.25). Catalysed by GTP cyclohydrolase II: ribA (K3166_11345); 3,4-dihydroxy 2-butanone 4-phosphate synthase / GTP cyclohydrolase II: ribB (K3166_06675).
2) 2,5-Diamino-6-(5-phospho-D-ribosylamino)pyrimidin-4(3H)-one <=> 5-Amino-6-(5'-phosphoribosylamino)uracil. 2,5-Diamino-6-(5-phospho-D-ribosylamino)pyrimidin-4(3H)-one + H2O <=> 5-Amino-6-(5'-phosphoribosylamino)uracil + Ammonia (R03459, EC 3.5.4.26). Catalysed by diaminohydroxyphosphoribosylaminopyrimidine deaminase / 5-amino-6-(5-phosphoribosylamino)uracil reductase: ribD (K3166_09945).
3) 5-Amino-6-(5'-phosphoribosylamino)uracil <=> 5-Amino-6-(5'-phospho-D-ribitylamino)uracil. 5-Amino-6-(5'-phospho-D-ribitylamino)uracil + NADP+ <=> 5-Amino-6-(5'-phosphoribosylamino)uracil + NADPH + H+ (R03458, EC 1.1.1.193). Catalysed by diaminohydroxyphosphoribosylaminopyrimidine deaminase / 5-amino-6-(5-phosphoribosylamino)uracil reductase: ribD.
4) 5-Amino-6-(5'-phospho-D-ribitylamino)uracil <=> 5-Amino-6-(1-D-ribitylamino)uracil. Reaction R07280. No gene is listed for this step.
5) New starting compound: D-Ribulose 5-phosphate <=> L-3,4-Dihydroxybutan-2-one 4-phosphate. D-Ribulose 5-phosphate <=> L-3,4-Dihydroxybutan-2-one 4-phosphate + Formate (R07281, EC 4.1.99.12). Catalysed by 3,4-dihydroxy 2-butanone 4-phosphate synthase / GTP cyclohydrolase II: ribB.
6) 5-Amino-6-(1-D-ribitylamino)uracil + L-3,4-Dihydroxybutan-2-one 4-phosphate <=> 6,7-Dimethyl-8-(D-ribityl)lumazine. 5-Amino-6-(1-D-ribitylamino)uracil + L-3,4-Dihydroxybutan-2-one 4-phosphate <=> 6,7-Dimethyl-8-(D-ribityl)lumazine + 2 H2O + Orthophosphate (R04457, EC 2.5.1.78). Catalysed by 6,7-dimethyl-8-ribityllumazine synthase: ribH (K3166_06680).
7) 6,7-Dimethyl-8-(D-ribityl)lumazine <=> Riboflavin. 2 6,7-Dimethyl-8-(D-ribityl)lumazine <=> Riboflavin + 5-Amino-6-(1-D-ribitylamino)uracil (R00066, EC 2.5.1.9). Catalysed by riboflavin synthase: K3166_09950.
8) Riboflavin <=> FMN. ATP + Riboflavin <=> ADP + FMN (R00549, EC 2.7.1.26). Catalysed by riboflavin kinase / FMN adenylyltransferase: K3166_13260.
9) FMN <=> FAD. ATP + FMN <=> Diphosphate + FAD (R00161, EC 2.7.7.2). Catalysed by riboflavin kinase / FMN adenylyltransferase: K3166_13260.

## C5 isoprenoid biosynthesis, non-mevalonate pathway (module M00096, partly present)
1) D-Glyceraldehyde 3-phosphate + Pyruvate <=> 1-Deoxy-D-xylulose 5-phosphate. Pyruvate + D-Glyceraldehyde 3-phosphate <=> 1-Deoxy-D-xylulose 5-phosphate + CO2 (R05636, EC 2.2.1.7). Catalysed by 1-deoxy-D-xylulose-5-phosphate synthase: dxs (K3166_12375).
2) 1-Deoxy-D-xylulose 5-phosphate <=> 2-C-Methyl-D-erythritol 4-phosphate. 2-C-Methyl-D-erythritol 4-phosphate + NADP+ <=> 1-Deoxy-D-xylulose 5-phosphate + NADPH + H+ (R05688, EC 1.1.1.267). Catalysed by 1-deoxy-D-xylulose-5-phosphate reductoisomerase: dxr (K3166_08035).
3) 2-C-Methyl-D-erythritol 4-phosphate <=> 4-(Cytidine 5'-diphospho)-2-C-methyl-D-erythritol. 2-C-Methyl-D-erythritol 4-phosphate + CTP <=> 4-(Cytidine 5'-diphospho)-2-C-methyl-D-erythritol + Diphosphate (R05633, EC 2.7.7.60). Catalysed by 2-C-methyl-D-erythritol 4-phosphate cytidylyltransferase / 2-C-methyl-D-erythritol 2,4-cyclodiphosphate synthase: K3166_06145.
4) 4-(Cytidine 5'-diphospho)-2-C-methyl-D-erythritol <=> 2-Phospho-4-(cytidine 5'-diphospho)-2-C-methyl-D-erythritol. 4-(Cytidine 5'-diphospho)-2-C-methyl-D-erythritol + ATP <=> 2-Phospho-4-(cytidine 5'-diphospho)-2-C-methyl-D-erythritol + ADP (R05634, EC 2.7.1.148). Catalysed by 4-diphosphocytidyl-2-C-methyl-D-erythritol kinase: K3166_05580.
5) 2-Phospho-4-(cytidine 5'-diphospho)-2-C-methyl-D-erythritol <=> 2-C-Methyl-D-erythritol 2,4-cyclodiphosphate. 2-Phospho-4-(cytidine 5'-diphospho)-2-C-methyl-D-erythritol <=> 2-C-Methyl-D-erythritol 2,4-cyclodiphosphate + CMP (R05637, EC 4.6.1.12). Catalysed by 2-C-methyl-D-erythritol 4-phosphate cytidylyltransferase / 2-C-methyl-D-erythritol 2,4-cyclodiphosphate synthase: K3166_06145.
6) 2-C-Methyl-D-erythritol 2,4-cyclodiphosphate <=> 1-Hydroxy-2-methyl-2-butenyl 4-diphosphate. 2-C-Methyl-D-erythritol 2,4-cyclodiphosphate + 2 Reduced ferredoxin <=> 1-Hydroxy-2-methyl-2-butenyl 4-diphosphate + H2O + 2 Oxidized ferredoxin (R08689, EC 1.17.7.1). Catalysed by (E)-4-hydroxy-3-methylbut-2-enyl-diphosphate synthase: ispG (K3166_00990). Alternatively: 1-Hydroxy-2-methyl-2-butenyl 4-diphosphate + H2O + Oxidized flavodoxin <=> 2-C-Methyl-D-erythritol 2,4-cyclodiphosphate + Reduced flavodoxin (R10859, EC 1.17.7.3). Catalysed by (E)-4-hydroxy-3-methylbut-2-enyl-diphosphate synthase: ispG.
7) 1-Hydroxy-2-methyl-2-butenyl 4-diphosphate <=> Isopentenyl diphosphate. 1-Hydroxy-2-methyl-2-butenyl 4-diphosphate + 2 Reduced ferredoxin + 2 H+ <=> Isopentenyl diphosphate + 2 Oxidized ferredoxin + H2O (R05884, EC 1.17.7.4). Catalysed by 4-hydroxy-3-methylbut-2-en-1-yl diphosphate reductase: ispH (K3166_09250).
8) Isopentenyl diphosphate <=> Dimethylallyl diphosphate. Reaction R01123. No gene is listed for this step.

## Lysine biosynthesis, DAP aminotransferase pathway, aspartate => lysine (module M00527, partly present)
1) L-Aspartate <=> 4-Phospho-L-aspartate. Reaction R00480 (K3166_11105), as in step 1 of module M00018.
2) 4-Phospho-L-aspartate <=> L-Aspartate 4-semialdehyde. Reaction R02291 (K3166_05125), as in step 2 of module M00018.
3) L-Aspartate 4-semialdehyde <=> (2S,4S)-4-Hydroxy-2,3,4,5-tetrahydrodipicolinate. L-Aspartate 4-semialdehyde + Pyruvate <=> (2S,4S)-4-Hydroxy-2,3,4,5-tetrahydrodipicolinate + H2O (R10147, EC 4.3.3.7). Catalysed by 4-hydroxy-tetrahydrodipicolinate synthase: dapA (K3166_07075).
4) (2S,4S)-4-Hydroxy-2,3,4,5-tetrahydrodipicolinate <=> 2,3,4,5-Tetrahydrodipicolinate. 2,3,4,5-Tetrahydrodipicolinate + NAD+ + H2O <=> (2S,4S)-4-Hydroxy-2,3,4,5-tetrahydrodipicolinate + NADH + H+ (R04198, EC 1.17.1.8). Catalysed by 4-hydroxy-tetrahydrodipicolinate reductase: dapB (K3166_10610). Alternatively: 2,3,4,5-Tetrahydrodipicolinate + NADP+ + H2O <=> (2S,4S)-4-Hydroxy-2,3,4,5-tetrahydrodipicolinate + NADPH + H+ (R04199, EC 1.17.1.8). Catalysed by 4-hydroxy-tetrahydrodipicolinate reductase: dapB.
5) 2,3,4,5-Tetrahydrodipicolinate <=> LL-2,6-Diaminoheptanedioate. Reaction R07613. No gene is listed for this step.
6) LL-2,6-Diaminoheptanedioate <=> meso-2,6-Diaminoheptanedioate (R02735, EC 5.1.1.7). Catalysed by diaminopimelate epimerase: dapF (K3166_07925).
7) meso-2,6-Diaminoheptanedioate <=> L-Lysine. meso-2,6-Diaminoheptanedioate <=> L-Lysine + CO2 (R00451, EC 4.1.1.20). Catalysed by diaminopimelate decarboxylase: lysA (K3166_03030), K3166_05635.

## Heme biosynthesis, plants and bacteria, glutamate => heme (module M00121, partly present)
1) L-Glutamate <=> L-Glutamyl-tRNA(Glu). tRNA(Glu) + L-Glutamate + ATP <=> L-Glutamyl-tRNA(Glu) + Diphosphate + AMP (R05578, EC 6.1.1.17). Catalysed by glutamyl-tRNA synthetase: gltX (K3166_00820), gltX (K3166_05920).
2) L-Glutamyl-tRNA(Glu) <=> (S)-4-Amino-5-oxopentanoate. Reaction R04109. No gene is listed for this step.
3) (S)-4-Amino-5-oxopentanoate <=> 5-Aminolevulinate. Reaction R02272. No gene is listed for this step.
4) 5-Aminolevulinate <=> Porphobilinogen. 2 5-Aminolevulinate <=> Porphobilinogen + 2 H2O (R00036, EC 4.2.1.24). Catalysed by porphobilinogen synthase: hemB (K3166_12985).
5) Porphobilinogen <=> Hydroxymethylbilane. 4 Porphobilinogen + H2O <=> Hydroxymethylbilane + 4 Ammonia (R00084, EC 2.5.1.61). Catalysed by hydroxymethylbilane synthase: hemC (K3166_08805).
6) Hydroxymethylbilane <=> Uroporphyrinogen III. Hydroxymethylbilane <=> Uroporphyrinogen III + H2O (R03165, EC 4.2.1.75). Catalysed by uroporphyrinogen-III synthase: K3166_08800.
7) Uroporphyrinogen III <=> Coproporphyrinogen III. Uroporphyrinogen III <=> Coproporphyrinogen III + 4 CO2 (R03197, EC 4.1.1.37). Catalysed by uroporphyrinogen decarboxylase: hemE (K3166_12815).
8) Coproporphyrinogen III <=> Protoporphyrinogen IX. Coproporphyrinogen III + Oxygen <=> Protoporphyrinogen IX + 2 CO2 + 2 H2O (R03220, EC 1.3.3.3). Catalysed by coproporphyrinogen III oxidase: hemF (K3166_01405).
9) Protoporphyrinogen IX => Protoporphyrin. Protoporphyrinogen IX + 3 Acceptor <=> Protoporphyrin + 3 Reduced acceptor (R12605, EC 1.3.99.-). Catalysed by protoporphyrinogen IX oxidase: K3166_12820.
10) Protoporphyrin <=> Heme. Protoporphyrin + Fe2+ <=> Heme + 2 H+ (R00310, EC 4.98.1.1). Catalysed by protoporphyrin/coproporphyrin ferrochelatase: hemH (K3166_10540).

## Ubiquinone biosynthesis, prokaryotes, chorismate (+ polyprenyl-PP) => ubiquinol (module M00117, partly present)
1) Chorismate <=> 4-Hydroxybenzoate. Reaction R01302. No gene is listed for this step.
2) 4-Hydroxybenzoate + all-trans-Polyprenyl diphosphate <=> 4-Hydroxy-3-polyprenylbenzoate. all-trans-Polyprenyl diphosphate + 4-Hydroxybenzoate <=> 4-Hydroxy-3-polyprenylbenzoate + Diphosphate (R05000, EC 2.5.1.39). Catalysed by 4-hydroxybenzoate polyprenyltransferase: ubiA (K3166_03860).
3) 4-Hydroxy-3-polyprenylbenzoate <=> 2-Polyprenylphenol. Reaction R04985. No gene is listed for this step.
4) 2-Polyprenylphenol <=> 2-Polyprenyl-6-hydroxyphenol. Reaction R08768. No gene is listed for this step.
5) 2-Polyprenyl-6-hydroxyphenol <=> 2-Polyprenyl-6-methoxyphenol. 2-Polyprenyl-6-hydroxyphenol + S-Adenosyl-L-methionine <=> 2-Polyprenyl-6-methoxyphenol + S-Adenosyl-L-homocysteine (R08769, EC 2.1.1.222). Catalysed by 2-polyprenyl-6-hydroxyphenyl methylase / 3-demethylubiquinone-9 3-methyltransferase: ubiG (K3166_11110).
6) 2-Polyprenyl-6-methoxyphenol <=> 2-Methoxy-6-all-trans-polyprenyl-1,4-benzoquinol. 2-Polyprenyl-6-methoxyphenol + Oxygen <=> 2-Methoxy-6-all-trans-polyprenyl-1,4-benzoquinol + H2O (R12658, EC 1.14.13.-). Catalysed by 2-octaprenyl-6-methoxyphenol hydroxylase: K3166_08790.
7) 2-Methoxy-6-all-trans-polyprenyl-1,4-benzoquinol <=> 5-Methoxy-2-methyl-3-(all-trans-polyprenyl)benzene-1,4-diol. S-Adenosyl-L-methionine + 2-Methoxy-6-all-trans-polyprenyl-1,4-benzoquinol <=> S-Adenosyl-L-homocysteine + 5-Methoxy-2-methyl-3-(all-trans-polyprenyl)benzene-1,4-diol (R09737, EC 2.1.1.201). Catalysed by demethylmenaquinone methyltransferase / 2-methoxy-6-polyprenyl-1,4-benzoquinol methylase: ubiE (K3166_11175).
8) 5-Methoxy-2-methyl-3-(all-trans-polyprenyl)benzene-1,4-diol <=> 3-Demethylubiquinol. 5-Methoxy-2-methyl-3-(all-trans-polyprenyl)benzene-1,4-diol + Reduced acceptor + Oxygen <=> 3-Demethylubiquinol + Acceptor + H2O (R12067, EC 1.14.99.60). Catalysed by 3-demethoxyubiquinol 3-hydroxylase: K3166_13090.
9) 3-Demethylubiquinol <=> Ubiquinol. S-Adenosyl-L-methionine + 3-Demethylubiquinol <=> S-Adenosyl-L-homocysteine + Ubiquinol (R12657, EC 2.1.1.64). Catalysed by 2-polyprenyl-6-hydroxyphenyl methylase / 3-demethylubiquinone-9 3-methyltransferase: ubiG.

## Siroheme biosynthesis, glutamyl-tRNA => siroheme (module M00846, partly present)
1) L-Glutamyl-tRNA(Glu) <=> (S)-4-Amino-5-oxopentanoate. Reaction R04109. No gene is listed for this step.
2) (S)-4-Amino-5-oxopentanoate <=> 5-Aminolevulinate. Reaction R02272. No gene is listed for this step.
3) 5-Aminolevulinate <=> Porphobilinogen. Reaction R00036 (hemB), as in step 4 of module M00121.
4) Porphobilinogen <=> Hydroxymethylbilane. Reaction R00084 (hemC), as in step 5 of module M00121.
5) Hydroxymethylbilane <=> Uroporphyrinogen III. Reaction R03165 (K3166_08800), as in step 6 of module M00121.
6) Uroporphyrinogen III <=> Precorrin 2. 2 S-Adenosyl-L-methionine + Uroporphyrinogen III <=> 2 S-Adenosyl-L-homocysteine + Precorrin 2 (R03194, EC 2.1.1.107). Catalysed by uroporphyrin-III C-methyltransferase / precorrin-2 dehydrogenase / sirohydrochlorin ferrochelatase: K3166_03025; uroporphyrin-III C-methyltransferase: cobA (K3166_02765).
7) Precorrin 2 <=> Sirohydrochlorin. Precorrin 2 + NAD+ <=> Sirohydrochlorin + NADH + H+ (R03947, EC 1.3.1.76). Catalysed by uroporphyrin-III C-methyltransferase / precorrin-2 dehydrogenase / sirohydrochlorin ferrochelatase: K3166_03025.
8) Sirohydrochlorin <=> Siroheme. Siroheme + 2 H+ <=> Fe2+ + Sirohydrochlorin (R02864, EC 4.99.1.4). Catalysed by uroporphyrin-III C-methyltransferase / precorrin-2 dehydrogenase / sirohydrochlorin ferrochelatase: K3166_03025.

## Ornithine-ammonia cycle (module M00978, partly present)
1) Ammonia <=> L-Glutamine. ATP + L-Glutamate + Ammonia <=> ADP + Orthophosphate + L-Glutamine (R00253, EC 6.3.1.2). Catalysed by glutamine synthetase: K3166_02925, glnA (K3166_09155).
2) L-Glutamine <=> Carbamoyl phosphate. 2 ATP + L-Glutamine + HCO3- + H2O <=> 2 ADP + Orthophosphate + L-Glutamate + Carbamoyl phosphate (R00575, EC 6.3.5.5). Catalysed by carbamoyl-phosphate synthase large subunit: carB (K3166_06740); carbamoyl-phosphate synthase small subunit: carA (K3166_06750).
3) Carbamoyl phosphate <=> L-Citrulline. Carbamoyl phosphate + L-Ornithine <=> Orthophosphate + L-Citrulline (R01398, EC 2.1.3.3). Catalysed by ornithine carbamoyltransferase: argF (K3166_00190).
4) L-Citrulline <=> N-(L-Arginino)succinate. ATP + L-Citrulline + L-Aspartate <=> AMP + Diphosphate + N-(L-Arginino)succinate (R01954, EC 6.3.4.5). Catalysed by argininosuccinate synthase: K3166_07145.
5) N-(L-Arginino)succinate <=> L-Arginine. N-(L-Arginino)succinate <=> Fumarate + L-Arginine (R01086, EC 4.3.2.1). Catalysed by argininosuccinate lyase: argH (K3166_03040).
6) L-Arginine <=> CO2 + Ammonia. Reaction R13308. No gene is listed for this step.

## Pantothenate biosynthesis, valine/L-aspartate => pantothenate (module M00119, partly present)
1) L-Valine <=> 3-Methyl-2-oxobutanoic acid. Reaction R01214 (K3166_06250, K3166_07730), as in step 5 of module M00019.
2) 3-Methyl-2-oxobutanoic acid <=> 2-Dehydropantoate. 5,10-Methylenetetrahydrofolate + 3-Methyl-2-oxobutanoic acid + H2O <=> Tetrahydrofolate + 2-Dehydropantoate (R01226, EC 2.1.2.11). Catalysed by 3-methyl-2-oxobutanoate hydroxymethyltransferase: panB (K3166_04665).
3) 2-Dehydropantoate <=> (R)-Pantoate. Reaction R02472. No gene is listed for this step.
4) New starting compound: L-Aspartate <=> beta-Alanine. Reaction R00489. No gene is listed for this step.
5) (R)-Pantoate + beta-Alanine <=> Pantothenate. ATP + (R)-Pantoate + beta-Alanine <=> AMP + Diphosphate + Pantothenate (R02473, EC 6.3.2.1). Catalysed by pantoate--beta-alanine ligase: panC (K3166_13375).

## C10-C20 isoprenoid biosynthesis, bacteria (module M00364, partly present)
1) Dimethylallyl diphosphate + Isopentenyl diphosphate <=> Geranyl diphosphate. Dimethylallyl diphosphate + Isopentenyl diphosphate <=> Diphosphate + Geranyl diphosphate (R01658, EC 2.5.1.1). Catalysed by farnesyl diphosphate synthase: K3166_04900.
2) Geranyl diphosphate + Isopentenyl diphosphate <=> trans,trans-Farnesyl diphosphate. Geranyl diphosphate + Isopentenyl diphosphate <=> Diphosphate + trans,trans-Farnesyl diphosphate (R02003, EC 2.5.1.10). Catalysed by farnesyl diphosphate synthase: K3166_04900.
3) trans,trans-Farnesyl diphosphate + Isopentenyl diphosphate <=> Geranylgeranyl diphosphate. Reaction R02061. No gene is listed for this step.

## Lutein biosynthesis, plants, lycopene => lutein (module M01040, partly present)
1) Lycopene <=> delta-Carotene. Reaction R06963. No gene is listed for this step.
2) delta-Carotene <=> alpha-Carotene (R06962, EC 5.5.1.19). Catalysed by lycopene beta-cyclase: crtY.
3) alpha-Carotene <=> Zeinoxanthin. alpha-Carotene + 2 Reduced ferredoxin + H+ + Oxygen <=> Zeinoxanthin + 2 Oxidized ferredoxin + H2O (R07530, EC 1.14.15.24). Catalysed by beta-carotene 3-hydroxylase: K3166_02550.
4) Zeinoxanthin <=> Lutein. Reaction R07531. No gene is listed for this step.

## Further reactions
* 3-Oxo-OPC8-CoA <=> OPC6-CoA. OPC6-CoA + Acetyl-CoA <=> CoA + 3-Oxo-OPC8-CoA (R07891, EC 2.3.1.16). Catalysed by acetyl-CoA acyltransferase: K3166_09350, K3166_12025.
* 3-Oxo-OPC6-CoA <=> OPC4-CoA. OPC4-CoA + Acetyl-CoA <=> CoA + 3-Oxo-OPC6-CoA (R07895, EC 2.3.1.16). Catalysed by acetyl-CoA acyltransferase: K3166_09350, K3166_12025.
* 3-Oxo-OPC4-CoA <=> (+)-7-Isojasmonic acid CoA. (+)-7-Isojasmonic acid CoA + Acetyl-CoA <=> CoA + 3-Oxo-OPC4-CoA (R07899, EC 2.3.1.16). Catalysed by acetyl-CoA acyltransferase: K3166_09350, K3166_12025.
* Acetyl-CoA <=> Acetoacetyl-CoA. 2 Acetyl-CoA <=> CoA + Acetoacetyl-CoA (R00238, EC 2.3.1.16, 2.3.1.9). Catalysed by acetyl-CoA C-acetyltransferase: K3166_05780, K3166_07770, K3166_08905, K3166_11280; acetyl-CoA acyltransferase: K3166_09350, K3166_12025.
* 2-Phosphoglycolate <=> Glycolate. 2-Phosphoglycolate + H2O <=> Glycolate + Orthophosphate (R01334, EC 3.1.3.18). Catalysed by phosphoglycolate phosphatase: K3166_08495, K3166_09485.
* Glycine <=> L-Serine. 5,10-Methylenetetrahydrofolate + Glycine + H2O <=> Tetrahydrofolate + L-Serine (R00945, EC 2.1.2.1). Catalysed by glycine hydroxymethyltransferase: K3166_06785.
* Hydroxypyruvate <=> D-Glycerate. D-Glycerate + NAD+ <=> Hydroxypyruvate + NADH + H+ (R01388, EC 1.1.1.26). Catalysed by glyoxylate reductase: K3166_05765.
* Glycine <=> Ammonia. Glycine + Tetrahydrofolate + NAD+ <=> 5,10-Methylenetetrahydrofolate + Ammonia + CO2 + NADH + H+ (R01221, EC 1.4.1.27). Catalysed by glycine cleavage system P protein (glycine dehydrogenase) subunit 1: gcvPA (K3166_01740); glycine cleavage system P protein (glycine dehydrogenase) subunit 2: gcvPB (K3166_01745); dihydrolipoyl dehydrogenase: lpdA (K3166_06260), lpdA (K3166_07265); glycine cleavage system T protein (aminomethyltransferase): gcvT (K3166_01730); glycine cleavage system H protein: gcvH (K3166_01735).
* Demethylmenaquinol <=> Menaquinol. Demethylmenaquinol + S-Adenosyl-L-methionine <=> Menaquinol + S-Adenosyl-L-homocysteine (R09736, EC 2.1.1.163). Catalysed by demethylmenaquinone methyltransferase / 2-methoxy-6-polyprenyl-1,4-benzoquinol methylase: ubiE.
* D-Fructose 6-phosphate <=> D-Mannose 6-phosphate. D-Mannose 6-phosphate <=> D-Fructose 6-phosphate (R00772, EC 5.3.1.8). Catalysed by mannose-6-phosphate isomerase: K3166_06905, K3166_10470; mannose-1-phosphate guanylyltransferase / mannose-6-phosphate isomerase: K3166_06900, K3166_10465.
* D-Mannose 6-phosphate <=> D-Mannose 1-phosphate (R01818, EC 5.4.2.8). Catalysed by phosphomannomutase: K3166_13390.
* D-Mannose 1-phosphate <=> GDP-mannose. GTP + D-Mannose 1-phosphate <=> Diphosphate + GDP-mannose (R00885, EC 2.7.7.13). Catalysed by mannose-1-phosphate guanylyltransferase / mannose-6-phosphate isomerase: K3166_06900, K3166_10465.
* Glycine <=> 5-Aminolevulinate. Succinyl-CoA + Glycine <=> 5-Aminolevulinate + CoA + CO2 (R00830, EC 2.3.1.37). Catalysed by 5-aminolevulinate synthase: hemA (K3166_04220).
* Anthraniloyl-CoA <=> 2-Methylquinolin-4-ol. Anthraniloyl-CoA + 2 Malonyl-CoA <=> 2-Methylquinolin-4-ol + 3 CO2 + 3 CoA (R12049, EC 2.3.1.-). Catalysed by acyl carrier protein: K3166_00335, K3166_01550, K3166_07850.
* Indoleglycerol phosphate <=> Indole. Indoleglycerol phosphate <=> Indole + D-Glyceraldehyde 3-phosphate (R02340, EC 4.2.1.20). Catalysed by tryptophan synthase alpha chain: trpA; tryptophan synthase beta chain: trpB.
* L-Methionine <=> S-Adenosyl-L-methionine. Orthophosphate + Diphosphate + S-Adenosyl-L-methionine <=> ATP + L-Methionine + H2O (R00177, EC 2.5.1.6). Catalysed by S-adenosylmethionine synthetase: metK (K3166_00550).
* L-Tryptophan <=> 7-Chloro-L-tryptophan. L-Tryptophan + FADH2 + Cl- + Oxygen + H+ <=> 7-Chloro-L-tryptophan + FAD + 2 H2O (R09570, EC 1.14.19.9). Catalysed by tryptophan 7-halogenase: K3166_08945, K3166_09670, K3166_09685.
* L-Serine <=> O-Acetyl-L-serine. L-Serine + Acetyl-CoA <=> O-Acetyl-L-serine + CoA (R00586, EC 2.3.1.30). Catalysed by serine O-acetyltransferase: K3166_08520.
* Prephenate <=> L-Arogenate. Oxaloacetate + L-Arogenate <=> L-Aspartate + Prephenate (R01731, EC 2.6.1.57). Catalysed by aromatic-amino-acid transaminase: K3166_09965.
* L-Arogenate <=> L-Phenylalanine. L-Arogenate <=> L-Phenylalanine + H2O + CO2 (R00691, EC 4.2.1.51). Catalysed by prephenate dehydratase: K3166_01055.
* L-Glutamate + L-Cysteine => gamma-L-Glutamyl-L-cysteine. ATP + L-Glutamate + L-Cysteine <=> ADP + Orthophosphate + gamma-L-Glutamyl-L-cysteine (R00894, EC 6.3.2.2). Catalysed by glutamate---cysteine ligase: K3166_03850.
* L-Histidine => Hercynine. L-Histidine + 3 S-Adenosyl-L-methionine + H+ <=> Hercynine + 3 S-Adenosyl-L-homocysteine (R01169, EC 2.1.1.44). Catalysed by L-histidine Nalpha-methyltransferase: egtD (K3166_04105).
* trans,trans-Farnesyl diphosphate <=> di-trans,poly-cis-Undecaprenyl diphosphate. trans,trans-Farnesyl diphosphate + 8 Isopentenyl diphosphate <=> di-trans,poly-cis-Undecaprenyl diphosphate + 8 Diphosphate (R06447, EC 2.5.1.31). Catalysed by undecaprenyl diphosphate synthase: uppS (K3166_08045).
